One subsystem of Gut microbiome atlas model msp_1476, a genome-scale metabolic model of Haemophilus pittmaniae (metagenomic species pangenome msp_1476): 10 reactions.
The model file names no subsystems; reactions are grouped by the subsystem or pathway that their identifiers have in BiGG, VMH, KEGG or MetaCyc, so a group may be only a fragment of its pathway.

- 2 Pyruvate + H+ → CO2 + ALCTT in the cytosol. 2-Acetolactate pyruvate-lyase (carboxylating) (EC 2.2.1.6, 4.1.3.18), no gene assigned.
- ATP + Pantetheine → ADP + Phosphopantetheine in the cytosol. ATP:pantothenate 4'-phosphotransferase (EC 2.7.1.33, 2.7.1.34), no gene assigned.
- ATP + Phosphopantetheine ⇌ PPi + Dephospho-CoA in the cytosol. ATP:pantetheine-4'-phosphate adenylyltransferase (EC 2.7.7.3), no gene assigned.
- ATP + Dephospho-CoA → ADP + CoA in the cytosol. ATP:dephospho-CoA 3'-phosphotransferase (EC 2.7.1.24), no gene assigned.
- H2O + Dephospho-CoA → AMP + Phosphopantetheine in the cytosol. Dephospho-CoA nucleotidohydrolase (EC 3.6.1.9), no gene assigned.
- ATP + N-Pantothenoylcysteine ⇌ ADP + (R)-4'-Phosphopantothenoyl-L-cysteine in the cytosol. ATP:pantothenate 4'-phosphotransferase (EC 2.7.1.33), no gene assigned.
- H+ + (R)-4'-Phosphopantothenoyl-L-cysteine → CO2 + Phosphopantetheine in the cytosol. N-[(R)-4'-Phosphopantothenoyl]-L-cysteine carboxy-lyase (EC 4.1.1.36), no gene assigned.
- CoA + apo-ACP → Adenosine 3-5-bisphosphate + ACP in the cytosol. CoA:apo-[acyl-carrier-protein] pantetheinephosphotransferase (EC 2.7.8.7), no gene assigned.
- ATP + PAN → ADP + 4-phosphopantothenate in the cytosol. ATP:pantothenate 4'-phosphotransferase (EC 2.7.1.33), no gene assigned.
- CTP + L-Cysteine + 4-phosphopantothenate → PPi + CMP + (R)-4'-Phosphopantothenoyl-L-cysteine in the cytosol. phosphopantothenate-cysteine ligase (EC 6.3.2.5), no gene assigned.

Subsystem: Pantothenate and CoA biosynthesis